Metabolic pathways - Brucella microti (part 6 of 7)
KEGG pathway bmr01100
Organism: Brucella microti (Prokaryotes > Bacteria > Alphaproteobacteria > Brucella)
Derived from the reference map by orthology, which does not show that the pathway is active here.

## Further reactions
- (S)-Methylmalonate semialdehyde <=> L-3-Aminoisobutanoate. L-Alanine + (S)-Methylmalonate semialdehyde <=> Pyruvate + L-3-Aminoisobutanoate (R04187, EC 2.6.1.18). Catalysed by beta-alanine--pyruvate transaminase: BMI_II920.
- 2-Methylpropanoyl-CoA <=> [Dihydrolipoyllysine-residue (2-methylpropanoyl)transferase] S-(2-methylpropanoyl)dihydrolipoyllysine. 2-Methylpropanoyl-CoA + Enzyme N6-(dihydrolipoyl)lysine <=> CoA + [Dihydrolipoyllysine-residue (2-methylpropanoyl)transferase] S-(2-methylpropanoyl)dihydrolipoyllysine (R02662, EC 2.3.1.168). Catalysed by 2-oxoisovalerate dehydrogenase E2 component (dihydrolipoyl transacylase): BMI_II520.
- D-Phenylalanine <=> Phenylpyruvate. D-Phenylalanine + H2O + Quinone <=> Phenylpyruvate + Ammonia + Hydroquinone (R01374, EC 1.4.5.1). Catalysed by D-amino-acid dehydrogenase: dadA (BMI_II918).
- D-Phenylalanine <=> Phenylpyruvate. D-Phenylalanine + 2-Oxoglutarate <=> Phenylpyruvate + D-Glutamate (R01582, EC 2.6.1.21). Catalysed by D-alanine transaminase: BMI_II928.
- 2-Phenylacetamide <=> Phenylacetic acid. 2-Phenylacetamide + H2O <=> Phenylacetic acid + Ammonia (R02540, EC 3.5.1.4). Catalysed by amidase: BMI_II1104, BMI_II99.
- 3-Fumarylpyruvate <=> Fumarate + Pyruvate. 3-Fumarylpyruvate + H2O <=> Fumarate + Pyruvate (R01085, EC 3.7.1.20). Catalysed by fumarylpyruvate hydrolase: BMI_I66.
- Itaconate <=> Itaconyl-CoA. ATP + Itaconate + CoA <=> ADP + Orthophosphate + Itaconyl-CoA (R02404, EC 6.2.1.5). Catalysed by succinyl-CoA synthetase alpha subunit: sucD; succinyl-CoA synthetase beta subunit: sucC.
- Itaconate <=> Itaconyl-CoA. Succinyl-CoA + Itaconate <=> Succinate + Itaconyl-CoA (R02407, EC 2.8.3.-). Catalysed by itaconate CoA-transferase: BMI_II163.
- Glycerone phosphate <=> Methylglyoxal. Glycerone phosphate <=> Methylglyoxal + Orthophosphate (R01016, EC 4.2.3.3). Catalysed by methylglyoxal synthase: mgsA (BMI_II1042).
- D-Ribulose 5-phosphate <=> D-Ribulose. ATP + D-Ribulose <=> ADP + D-Ribulose 5-phosphate (R01526, EC 2.7.1.47). Catalysed by D-ribulokinase: BMI_II263.
- D-Ribulose <=> Ribitol. Ribitol + NAD+ <=> D-Ribulose + NADH + H+ (R01895, EC 1.1.1.56). Catalysed by ribitol 2-dehydrogenase: rbtD (BMI_II262).
- GTP <=> GMP. GTP + H2O <=> GMP + Diphosphate (R00426, EC 3.6.1.9). Catalysed by nucleoside triphosphate diphosphatase: BMI_I1072.
- GTP <=> Guanosine 3'-diphosphate 5'-triphosphate. ATP + GTP <=> AMP + Guanosine 3'-diphosphate 5'-triphosphate (R00429, EC 2.7.6.5). Catalysed by GTP diphosphokinase / guanosine-3',5'-bis(diphosphate) 3'-diphosphatase: BMI_I651.
- Guanosine 3'-diphosphate 5'-triphosphate <=> Guanosine 3',5'-bis(diphosphate). Guanosine 3'-diphosphate 5'-triphosphate + H2O <=> Guanosine 3',5'-bis(diphosphate) + Orthophosphate (R03409, EC 3.6.1.11, 3.6.1.40). Catalysed by exopolyphosphatase / guanosine-5'-triphosphate,3'-diphosphate pyrophosphatase: BMI_I747, BMI_II680.
- Guanosine 3',5'-bis(diphosphate) <=> GDP. Guanosine 3',5'-bis(diphosphate) + H2O <=> GDP + Diphosphate (R00336, EC 3.1.7.2). Catalysed by GTP diphosphokinase / guanosine-3',5'-bis(diphosphate) 3'-diphosphatase: BMI_I651.
- GDP <=> GTP. GTP + Pyruvate <=> GDP + Phosphoenolpyruvate (R00430, EC 2.7.1.40). Catalysed by pyruvate kinase: pyk.
- Guanine <=> GMP. GMP + Diphosphate <=> Guanine + 5-Phospho-alpha-D-ribose 1-diphosphate (R01229, EC 2.4.2.22, 2.4.2.8). Catalysed by hypoxanthine phosphoribosyltransferase: hpt (BMI_I2008); xanthine phosphoribosyltransferase: BMI_I1049.
- Xanthine <=> Xanthosine 5'-phosphate. Xanthosine 5'-phosphate + Diphosphate <=> Xanthine + 5-Phospho-alpha-D-ribose 1-diphosphate (R02142, EC 2.4.2.22, 2.4.2.8). Catalysed by hypoxanthine phosphoribosyltransferase: hpt; xanthine phosphoribosyltransferase: BMI_I1049.
- Xanthosine 5'-phosphate <=> Xanthosine. Xanthosine 5'-phosphate + H2O <=> Xanthosine + Orthophosphate (R02719, EC 3.1.3.5). Catalysed by 5'/3'-nucleotidase: surE.
- dGTP <=> dGMP. dGTP + H2O <=> dGMP + Diphosphate (R01855, EC 3.6.1.-). Catalysed by XTP/dITP diphosphohydrolase: BMI_I178.
- dGTP <=> Deoxyguanosine. dGTP + H2O <=> Deoxyguanosine + Triphosphate (R01856, EC 3.1.5.1). Catalysed by dGTPase: dgt (BMI_I873).
- Deoxyguanosine <=> dGMP. dGMP + H2O <=> Deoxyguanosine + Orthophosphate (R01968, EC 3.1.3.5, 3.1.3.89). Catalysed by 5'/3'-nucleotidase: surE; 5'-nucleotidase: BMI_I664.
- Dihydrofolate <=> Folate. Dihydrofolate + NAD+ <=> Folate + NADH + H+ (R02235, EC 1.5.1.3). Catalysed by dihydrofolate reductase: folA.
- Folate <=> Tetrahydrofolate. Tetrahydrofolate + 2 NAD+ <=> Folate + 2 NADH + 2 H+ (R00937, EC 1.5.1.3). Catalysed by dihydrofolate reductase: folA.
- Tetrahydrofolate <=> 10-Formyltetrahydrofolate. 10-Formyltetrahydrofolate + H2O <=> Formate + Tetrahydrofolate (R00944, EC 3.5.1.10). Catalysed by formyltetrahydrofolate deformylase: purU (BMI_II903).
- Folinic acid <=> 5,10-Methenyltetrahydrofolate. ATP + Folinic acid + H+ <=> ADP + Orthophosphate + 5,10-Methenyltetrahydrofolate (R02301, EC 6.3.3.2). Catalysed by 5-formyltetrahydrofolate cyclo-ligase: BMI_I1742.
- Tetrahydrofolate <=> 10-Formyltetrahydrofolate. L-Methionyl-tRNA + 10-Formyltetrahydrofolate <=> Tetrahydrofolate + N-Formylmethionyl-tRNA (R03940, EC 2.1.2.9). Catalysed by methionyl-tRNA formyltransferase: fmt (BMI_II1028).
- Tetrahydrofolate <=> 5,10-Methenyltetrahydrofolate. 5'-Phosphoribosylglycinamide + 5,10-Methenyltetrahydrofolate + H2O <=> 5'-Phosphoribosyl-N-formylglycinamide + Tetrahydrofolate (R04326, EC 2.1.2.2). Catalysed by phosphoribosylglycinamide formyltransferase 1: purN.
- Folate <=> Tetrahydrofolate. Tetrahydrofolate + 2 NADP+ <=> Folate + 2 NADPH + 2 H+ (R00940, EC 1.5.1.3). Catalysed by dihydrofolate reductase: folA.
- Dihydrofolate <=> Folate. Dihydrofolate + NADP+ <=> Folate + NADPH + H+ (R02236, EC 1.5.1.3). Catalysed by dihydrofolate reductase: folA.
- L-Methionine <=> Methanethiol. O-Acetyl-L-homoserine + Methanethiol <=> L-Methionine + Acetate (R00651, EC 2.5.1.49). Catalysed by O-acetylhomoserine (thiol)-lyase: BMI_I793.
- Thiosulfate <=> Sulfite. Thiosulfate + Cyanide ion <=> Sulfite + Thiocyanate (R01931, EC 2.8.1.1). Catalysed by thiosulfate/3-mercaptopyruvate sulfurtransferase: BMI_I1060.
- AMP <=> Adenine. AMP + H2O <=> Adenine + D-Ribose 5-phosphate (R00182, EC 3.2.2.4). Catalysed by AMP nucleosidase: amn (BMI_I622).
- Adenosine <=> Adenine. Adenosine + Orthophosphate <=> Adenine + alpha-D-Ribose 1-phosphate (R01561, EC 2.4.2.1). Catalysed by purine-nucleoside/S-methyl-5'-thioadenosine phosphorylase / adenosine deaminase: BMI_I1544.
- AMP <=> Adenine. AMP + Diphosphate <=> Adenine + 5-Phospho-alpha-D-ribose 1-diphosphate (R00190, EC 2.4.2.7). Catalysed by adenine phosphoribosyltransferase: apt (BMI_I1554).
- ATP <=> AMP. ATP + H2O <=> AMP + Diphosphate (R00087, EC 3.6.1.9). Catalysed by nucleoside triphosphate diphosphatase: BMI_I1072.
- dATP <=> dADP. dATP + Pyruvate <=> dADP + Phosphoenolpyruvate (R01138, EC 2.7.1.40). Catalysed by pyruvate kinase: pyk.
- dADP <=> dAMP. ATP + dAMP <=> ADP + dADP (R01547, EC 2.7.4.3). Catalysed by adenylate kinase: adk, BMI_I722.
- dAMP <=> Deoxyadenosine. dAMP + H2O <=> Deoxyadenosine + Orthophosphate (R02088, EC 3.1.3.5, 3.1.3.89). Catalysed by 5'/3'-nucleotidase: surE; 5'-nucleotidase: BMI_I664.
- L-Methionine <=> Methanethiol. L-Methionine + H2O <=> Methanethiol + Ammonia + 2-Oxobutanoate (R00654, EC 4.4.1.11). Catalysed by methionine-gamma-lyase: BMI_I1987.
- Cob(II)yrinate a,c diamide <=> Cob(I)yrinate a,c diamide. 2 Cob(II)yrinate a,c diamide + Reduced FMN <=> 2 Cob(I)yrinate a,c diamide + FMN + 2 H+ (R05218, EC 1.16.8.-). Catalysed by cob(II)yrinic acid a,c-diamide reductase: BMI_I1305.
- Cob(I)yrinate a,c diamide <=> Adenosyl cobyrinate a,c diamide. Cob(I)yrinate a,c diamide + ATP <=> Adenosyl cobyrinate a,c diamide + Triphosphate (R05220, EC 2.5.1.17). Catalysed by cob(I)alamin adenosyltransferase: BMI_I1998; cob(I)alamin adenosyltransferase: cobO.
- 1-(5'-Phosphoribosyl)-5-amino-4-imidazolecarboxamide <=> 5-Amino-4-imidazolecarboxyamide. 1-(5'-Phosphoribosyl)-5-amino-4-imidazolecarboxamide + Diphosphate <=> 5-Amino-4-imidazolecarboxyamide + 5-Phospho-alpha-D-ribose 1-diphosphate (R04378, EC 2.4.2.7). Catalysed by adenine phosphoribosyltransferase: apt.
- Hypoxanthine <=> Adenine. Adenine + H2O <=> Hypoxanthine + Ammonia (R01244, EC 3.5.4.2). Catalysed by adenine deaminase: ade (BMI_II650).
- IMP <=> Hypoxanthine. IMP + Diphosphate <=> Hypoxanthine + 5-Phospho-alpha-D-ribose 1-diphosphate (R01132, EC 2.4.2.8). Catalysed by hypoxanthine phosphoribosyltransferase: hpt.
- Dimethylallyl diphosphate <=> tRNA containing 6-isopentenyladenosine. Dimethylallyl diphosphate + tRNA adenine <=> Diphosphate + tRNA containing 6-isopentenyladenosine (R01122, EC 2.5.1.75). Catalysed by tRNA dimethylallyltransferase: miaA (BMI_I1401).
- 3-Methyl-2-oxobutanoic acid <=> [Dihydrolipoyllysine-residue (2-methylpropanoyl)transferase] S-(2-methylpropanoyl)dihydrolipoyllysine. 3-Methyl-2-oxobutanoic acid + Enzyme N6-(lipoyl)lysine <=> [Dihydrolipoyllysine-residue (2-methylpropanoyl)transferase] S-(2-methylpropanoyl)dihydrolipoyllysine + CO2 (R01701, EC 1.2.4.4). Catalysed by 2-oxoisovalerate dehydrogenase E1 component subunit alpha: BMI_II518; 2-oxoisovalerate dehydrogenase E1 component subunit beta: BMI_II519; 2-oxoisovalerate dehydrogenase E1 component: BMI_II1086, BMI_II32.
- 2-Oxobutanoate <=> 2-(alpha-Hydroxypropyl)thiamine diphosphate. 2-Oxobutanoate + Thiamin diphosphate <=> 2-(alpha-Hydroxypropyl)thiamine diphosphate + CO2 (R10996, EC 1.2.4.4). Catalysed by 2-oxoisovalerate dehydrogenase E1 component subunit alpha: BMI_II518; 2-oxoisovalerate dehydrogenase E1 component subunit beta: BMI_II519; 2-oxoisovalerate dehydrogenase E1 component: BMI_II1086, BMI_II32.
- 2-(alpha-Hydroxypropyl)thiamine diphosphate <=> Enzyme N6-(S-propyldihydrolipoyl)lysine. 2-(alpha-Hydroxypropyl)thiamine diphosphate + Enzyme N6-(lipoyl)lysine <=> Enzyme N6-(S-propyldihydrolipoyl)lysine + Thiamin diphosphate (R10997, EC 1.2.4.4). Catalysed by 2-oxoisovalerate dehydrogenase E1 component subunit alpha: BMI_II518; 2-oxoisovalerate dehydrogenase E1 component subunit beta: BMI_II519; 2-oxoisovalerate dehydrogenase E1 component: BMI_II1086, BMI_II32.
- (S)-3-Methyl-2-oxopentanoic acid <=> [Dihydrolipoyllysine-residue (2-methylpropanoyl)transferase] S-(2-methylbutanoyl)dihydrolipoyllysine. (S)-3-Methyl-2-oxopentanoic acid + Enzyme N6-(lipoyl)lysine <=> [Dihydrolipoyllysine-residue (2-methylpropanoyl)transferase] S-(2-methylbutanoyl)dihydrolipoyllysine + CO2 (R04225, EC 1.2.4.4). Catalysed by 2-oxoisovalerate dehydrogenase E1 component subunit alpha: BMI_II518; 2-oxoisovalerate dehydrogenase E1 component subunit beta: BMI_II519; 2-oxoisovalerate dehydrogenase E1 component: BMI_II1086, BMI_II32.
- (S)-2-Methylbutanoyl-CoA <=> [Dihydrolipoyllysine-residue (2-methylpropanoyl)transferase] S-(2-methylbutanoyl)dihydrolipoyllysine. (S)-2-Methylbutanoyl-CoA + Enzyme N6-(dihydrolipoyl)lysine <=> CoA + [Dihydrolipoyllysine-residue (2-methylpropanoyl)transferase] S-(2-methylbutanoyl)dihydrolipoyllysine (R03174, EC 2.3.1.168). Catalysed by 2-oxoisovalerate dehydrogenase E2 component (dihydrolipoyl transacylase): BMI_II520.
- alpha-D-Glucose <=> D-Fructose (R00878, EC 5.3.1.5). Catalysed by xylose isomerase: xylA (BMI_I546).
- D-Fructose <=> D-Fructose 6-phosphate. ATP + D-Fructose <=> ADP + D-Fructose 6-phosphate (R00760, EC 2.7.1.4). Catalysed by fructokinase: cscK (BMI_I118).
- D-Fructose 1-phosphate <=> Glycerone phosphate. D-Fructose 1-phosphate <=> Glycerone phosphate + D-Glyceraldehyde (R02568, EC 4.1.2.13). Catalysed by fructose-bisphosphate aldolase, class II: fbaA.
- D-Mannose <=> D-Mannose 6-phosphate. Protein N(pi)-phospho-L-histidine + D-Mannose <=> Protein histidine + D-Mannose 6-phosphate (R02630, EC 2.7.1.191). Catalysed by mannose PTS system EIIA component: BMI_I2116.
- alpha-D-Glucose <=> beta-D-Glucose (R01602, EC 5.1.3.3). Catalysed by aldose 1-epimerase: galM.
- beta-D-Glucose <=> beta-D-Glucose 6-phosphate. ATP + beta-D-Glucose <=> ADP + beta-D-Glucose 6-phosphate (R01600, EC 2.7.1.2). Catalysed by glucokinase: glk.
- CTP <=> CMP. CTP + H2O <=> CMP + Diphosphate (R00515, EC 3.6.1.9, 3.6.1.-). Catalysed by nucleoside triphosphate diphosphatase: BMI_I1072; nucleoside triphosphate pyrophosphatase: maf-2 (BMI_I2090), maf-1 (BMI_I252).
- CMP <=> Cytidine. CMP + H2O <=> Cytidine + Orthophosphate (R00511, EC 3.1.3.5). Catalysed by 5'/3'-nucleotidase: surE.
- CDP <=> CMP. ATP + CMP <=> ADP + CDP (R00512, EC 2.7.4.25). Catalysed by CMP/dCMP kinase: cmk (BMI_I27).
- dCTP <=> dUTP. dCTP + H2O <=> dUTP + Ammonia (R02325, EC 3.5.4.13). Catalysed by dCTP deaminase: BMI_I312.
- dUDP <=> dUMP. ATP + dUMP <=> ADP + dUDP (R02098, EC 2.7.4.9). Catalysed by dTMP kinase: tmk.
- D-Lysine <=> 6-Amino-2-oxohexanoate. D-Lysine + 2-Oxo acid <=> 6-Amino-2-oxohexanoate + D-Amino acid (R02851, EC 2.6.1.21). Catalysed by D-alanine transaminase: BMI_II928.
- L-Serine <=> Dehydroalanine. L-Serine <=> Dehydroalanine + H2O (R00590, EC 4.3.1.17). Catalysed by L-serine dehydratase: sda.
- L-Serine <=> 5,10-Methylenetetrahydromethanopterin. L-Serine + 5,6,7,8-Tetrahydromethanopterin <=> 5,10-Methylenetetrahydromethanopterin + Glycine + H2O (R09099, EC 2.1.2.1). Catalysed by glycine hydroxymethyltransferase: glyA.
- N-Acetyl-D-glucosamine <=> N-Acetyl-alpha-D-glucosamine 1-phosphate. N-Acetyl-D-glucosamine + ATP <=> N-Acetyl-alpha-D-glucosamine 1-phosphate + ADP (R08968, EC 2.7.1.162, 2.7.1.-). Catalysed by N-acetylmuramate 1-kinase: BMI_I2122.
- Uroporphyrinogen I <=> Coproporphyrinogen I. Uroporphyrinogen I <=> Coproporphyrinogen I + 4 CO2 (R04972, EC 4.1.1.37). Catalysed by uroporphyrinogen decarboxylase: hemE.
- Heme <=> Heme O. Heme + H2O + trans,trans-Farnesyl diphosphate <=> Heme O + Diphosphate (R07411, EC 2.5.1.141). Catalysed by heme o synthase: ctaB (BMI_I471).
- Heme O <=> Heme A. Heme O + H2O + 2 Acceptor <=> Heme A + 2 Reduced acceptor (R07412, EC 1.17.99.9). Catalysed by heme a synthase: BMI_I787.
- Hydroxyproline <=> L-1-Pyrroline-3-hydroxy-5-carboxylate. Hydroxyproline + NAD+ <=> L-1-Pyrroline-3-hydroxy-5-carboxylate + NADH + H+ (R03291, EC 1.5.1.2). Catalysed by pyrroline-5-carboxylate reductase: proC.
- Hydroxyproline <=> L-1-Pyrroline-3-hydroxy-5-carboxylate. Hydroxyproline + NADP+ <=> L-1-Pyrroline-3-hydroxy-5-carboxylate + NADPH + H+ (R03293, EC 1.5.1.2). Catalysed by pyrroline-5-carboxylate reductase: proC.
- alpha-D-Ribose 1-phosphate <=> D-Ribose 5-phosphate (R01057, EC 5.4.2.2). Catalysed by phosphoglucomutase: pgm.
- UMP <=> UTP. UTP + H2O <=> UMP + Diphosphate (R00662, EC 3.6.1.9, 3.6.1.-). Catalysed by nucleoside triphosphate diphosphatase: BMI_I1072; nucleoside triphosphate pyrophosphatase: maf-2, maf-1.
- UMP <=> Uridine. UMP + H2O <=> Uridine + Orthophosphate (R00963, EC 3.1.3.5). Catalysed by 5'/3'-nucleotidase: surE.
- UMP <=> Uracil. UMP + Diphosphate <=> Uracil + 5-Phospho-alpha-D-ribose 1-diphosphate (R00966, EC 2.4.2.9). Catalysed by uracil phosphoribosyltransferase: upp (BMI_II1067).
- Thiamin diphosphate <=> Thiamin triphosphate. Thiamin diphosphate + ADP <=> Thiamin triphosphate + AMP (R11319, EC 2.7.4.3). Catalysed by adenylate kinase: adk, BMI_I722.
- Inositol 1-phosphate <=> myo-Inositol. Inositol 1-phosphate + H2O <=> myo-Inositol + Orthophosphate (R01185, EC 3.1.3.25). Catalysed by myo-inositol-1(or 4)-monophosphatase: BMI_I1730, BMI_II209.
- myo-Inositol <=> 2,4,6/3,5-Pentahydroxycyclohexanone. myo-Inositol + NAD+ <=> 2,4,6/3,5-Pentahydroxycyclohexanone + NADH + H+ (R01183, EC 1.1.1.18). Catalysed by myo-inositol 2-dehydrogenase / D-chiro-inositol 1-dehydrogenase: idhA (BMI_II705).
- 2,4,6/3,5-Pentahydroxycyclohexanone <=> 3D-3,5/4-Trihydroxycyclohexane-1,2-dione. 2,4,6/3,5-Pentahydroxycyclohexanone <=> 3D-3,5/4-Trihydroxycyclohexane-1,2-dione + H2O (R02782, EC 4.2.1.44). Catalysed by inosose dehydratase: iolE (BMI_II709).
- 3D-3,5/4-Trihydroxycyclohexane-1,2-dione <=> 5-Deoxy-D-glucuronate. 3D-3,5/4-Trihydroxycyclohexane-1,2-dione + H2O <=> 5-Deoxy-D-glucuronate (R08603, EC 3.7.1.22). Catalysed by 3D-(3,5/4)-trihydroxycyclohexane-1,2-dione acylhydrolase (decyclizing): iolD (BMI_II708).
- 5-Deoxy-D-glucuronate <=> 2-Deoxy-5-keto-D-gluconic acid (R08503, EC 5.3.1.30). Catalysed by 5-deoxy-glucuronate isomerase: iolB (BMI_II710).
- Menaquinone <=> Menaquinol. Menaquinone + H+ + NADH <=> Menaquinol + NAD+ (R02964, EC 1.6.5.2). Catalysed by NAD(P)H dehydrogenase (quinone): wrbA (BMI_I1053).
- 4-Hydroxybenzoate <=> 3,4-Dihydroxybenzoate. 4-Hydroxybenzoate + Oxygen + NADPH + H+ <=> 3,4-Dihydroxybenzoate + NADP+ + H2O (R01298, EC 1.14.13.2). Catalysed by p-hydroxybenzoate 3-monooxygenase: pobA (BMI_II638).
- 2-Polyprenyl-6-methoxyphenol <=> 2-Polyprenyl-6-methoxy-1,4-benzoquinone. 2-Polyprenyl-6-methoxyphenol + Oxygen <=> 2-Polyprenyl-6-methoxy-1,4-benzoquinone + H2O (R08773, EC 1.14.13.-). Catalysed by 2-octaprenyl-6-methoxyphenol hydroxylase: BMI_I1920, ubiH.
- 2-Polyprenyl-6-methoxy-1,4-benzoquinone <=> 2-Polyprenyl-3-methyl-6-methoxy-1,4-benzoquinone. 2-Polyprenyl-6-methoxy-1,4-benzoquinone + S-Adenosyl-L-methionine <=> 2-Polyprenyl-3-methyl-6-methoxy-1,4-benzoquinone + S-Adenosyl-L-homocysteine (R08774). Catalysed by demethylmenaquinone methyltransferase / 2-methoxy-6-polyprenyl-1,4-benzoquinol methylase: ubiE.
- Links Ubiquinol and Ubiquinone. 2 Ubiquinol + Oxygen + 4 H+ <=> 2 Ubiquinone + 2 H2O + 4 H+ (R11325, EC 7.1.1.7). Catalysed by cytochrome bd ubiquinol oxidase subunit I: cydA (BMI_II505); cytochrome bd ubiquinol oxidase subunit II: cydB (BMI_II506).
- Links Ubiquinol and Ubiquinone. 2 Ubiquinol + Oxygen + 8 H+ <=> 2 Ubiquinone + 2 H2O + 8 H+ (R11335, EC 7.1.1.3). Catalysed by cytochrome o ubiquinol oxidase subunit II: cyoA (BMI_I45); cytochrome o ubiquinol oxidase subunit I: cyoB (BMI_I46).
- Carboxynorspermidine <=> Norspermidine. Carboxynorspermidine <=> Norspermidine + CO2 (R09082, EC 4.1.1.96). Catalysed by carboxynorspermidine decarboxylase: nspC (BMI_I339).
- meso-2,6-Diaminoheptanedioate <=> UDP-N-acetylmuramoyl-L-alanyl-gamma-D-glutamyl-meso-2,6-diaminopimelate. ATP + UDP-N-acetylmuramoyl-L-alanyl-D-glutamate + meso-2,6-Diaminoheptanedioate <=> ADP + Orthophosphate + UDP-N-acetylmuramoyl-L-alanyl-gamma-D-glutamyl-meso-2,6-diaminopimelate (R02788, EC 6.3.2.13). Catalysed by UDP-N-acetylmuramoyl-L-alanyl-D-glutamate--2,6-diaminopimelate ligase: murE (BMI_I1448).
- UDP-N-acetylmuramoyl-L-alanyl-gamma-D-glutamyl-meso-2,6-diaminopimelate <=> UDP-N-acetylmuramoyl-L-alanyl-D-glutamyl-6-carboxy-L-lysyl-D-alanyl-D-alanine. ATP + UDP-N-acetylmuramoyl-L-alanyl-gamma-D-glutamyl-meso-2,6-diaminopimelate + D-Alanyl-D-alanine <=> ADP + Orthophosphate + UDP-N-acetylmuramoyl-L-alanyl-D-glutamyl-6-carboxy-L-lysyl-D-alanyl-D-alanine (R04617, EC 6.3.2.10). Catalysed by UDP-N-acetylmuramoyl-tripeptide--D-alanyl-D-alanine ligase: murF (BMI_I1447).
- UDP-N-acetylmuramoyl-L-alanyl-D-glutamyl-6-carboxy-L-lysyl-D-alanyl-D-alanine <=> Undecaprenyl-diphospho-N-acetylmuramoyl-L-alanyl-D-glutamyl-meso-2,6-diaminopimeloyl-D-alanyl-D-alanine. UDP-N-acetylmuramoyl-L-alanyl-D-glutamyl-6-carboxy-L-lysyl-D-alanyl-D-alanine + di-trans,poly-cis-Undecaprenyl phosphate <=> UMP + Undecaprenyl-diphospho-N-acetylmuramoyl-L-alanyl-D-glutamyl-meso-2,6-diaminopimeloyl-D-alanyl-D-alanine (R05630, EC 2.7.8.13). Catalysed by phospho-N-acetylmuramoyl-pentapeptide-transferase: mraY (BMI_I1446).
- Undecaprenyl-diphospho-N-acetylmuramoyl-L-alanyl-D-glutamyl-meso-2,6-diaminopimeloyl-D-alanyl-D-alanine <=> Undecaprenyl-diphospho-N-acetylmuramoyl-(N-acetylglucosamine)-L-alanyl-D-glutamyl-meso-2,6-diaminopimeloyl-D-alanyl-D-alanine. Undecaprenyl-diphospho-N-acetylmuramoyl-L-alanyl-D-glutamyl-meso-2,6-diaminopimeloyl-D-alanyl-D-alanine + UDP-N-acetyl-alpha-D-glucosamine <=> Undecaprenyl-diphospho-N-acetylmuramoyl-(N-acetylglucosamine)-L-alanyl-D-glutamyl-meso-2,6-diaminopimeloyl-D-alanyl-D-alanine + UDP (R05032, EC 2.4.1.227). Catalysed by UDP-N-acetylglucosamine--N-acetylmuramyl-(pentapeptide) pyrophosphoryl-undecaprenol N-acetylglucosamine transferase: murG (BMI_I1443).
- UDP-glucose <=> D-Glucose 1-phosphate. UDP-glucose + H2O <=> UMP + D-Glucose 1-phosphate (R00287, EC 3.6.1.9). Catalysed by nucleoside triphosphate diphosphatase: BMI_I1072.
- D-Glucuronolactone <=> D-Glucarate. D-Glucuronolactone + NAD+ + 2 H2O <=> D-Glucarate + NADH + H+ (R02957, EC 1.2.1.3). Catalysed by aldehyde dehydrogenase (NAD+): BMI_II1007, BMI_II669.
- 2,5-Dioxopentanoate <=> 2-Oxoglutarate. 2,5-Dioxopentanoate + NAD+ + H2O <=> 2-Oxoglutarate + NADH + H+ (R11768, EC 1.2.1.-). Catalysed by alpha-ketoglutaric semialdehyde dehydrogenase: BMI_I213.
- O-Succinyl-L-homoserine <=> L-Homocysteine. O-Succinyl-L-homoserine + Hydrogen sulfide <=> L-Homocysteine + Succinate (R01288, EC 2.5.1.-). Catalysed by O-succinylhomoserine sulfhydrylase: metZ (BMI_I311).
- Indole-3-acetaldehyde <=> Indole-3-acetate. Indole-3-acetaldehyde + NAD+ + H2O <=> Indole-3-acetate + NADH + H+ (R02678, EC 1.2.1.3). Catalysed by aldehyde dehydrogenase (NAD+): BMI_II1007, BMI_II669.
- (Indol-3-yl)acetamide <=> Indole-3-acetate. (Indol-3-yl)acetamide + H2O <=> Indole-3-acetate + Ammonia (R03096, EC 3.5.1.4). Catalysed by amidase: BMI_II1104, BMI_II99.
- 3-Oxoadipyl-CoA <=> 3-Oxoadipate. Succinyl-CoA + 3-Oxoadipate <=> Succinate + 3-Oxoadipyl-CoA (R02990, EC 2.8.3.6). Catalysed by 3-oxoadipate CoA-transferase, alpha subunit: pcaI (BMI_II635); 3-oxoadipate CoA-transferase, beta subunit: pcaJ (BMI_II634).
- 3-Hydroxyanthranilate <=> Cinnavalininate. 2 3-Hydroxyanthranilate + 4 Oxygen <=> Cinnavalininate + 2 Superoxide + 2 Hydrogen peroxide + 2 H+ (R02670, EC 1.11.1.6). Catalysed by catalase: katA (BMI_II350).
- Nicotinate D-ribonucleotide <=> Nicotinate. Nicotinate D-ribonucleotide + Diphosphate + ADP + Orthophosphate <=> Nicotinate + 5-Phospho-alpha-D-ribose 1-diphosphate + ATP + H2O + H+ (R01724, EC 6.3.4.21). Catalysed by nicotinate phosphoribosyltransferase: pncB (BMI_I115).
- Nicotinate <=> Nicotinamide. Nicotinamide + H2O <=> Nicotinate + Ammonia (R01268, EC 3.5.1.19). Catalysed by nicotinamidase/pyrazinamidase: pncA (BMI_I1476).
- Nicotinate D-ribonucleotide <=> Deamino-NAD+. Deamino-NAD+ + H2O <=> AMP + Nicotinate D-ribonucleotide (R03004, EC 3.6.1.22, 3.6.1.9). Catalysed by NAD+ diphosphatase: BMI_I39; nucleoside triphosphate diphosphatase: BMI_I1072.
- Nicotinate D-ribonucleotide <=> Nicotinate D-ribonucleoside. Nicotinate D-ribonucleotide + H2O <=> Nicotinate D-ribonucleoside + Orthophosphate (R03346, EC 3.1.3.5). Catalysed by 5'/3'-nucleotidase: surE.
- NAD+ <=> NADP+. ATP + NAD+ <=> ADP + NADP+ (R00104, EC 2.7.1.23). Catalysed by NAD+ kinase: BMI_I936.
- NAD+ <=> NADP+. NADPH + NAD+ + H+ <=> NADP+ + NADH + H+ (R13176, EC 7.1.1.1). Catalysed by proton-translocating NAD(P)+ transhydrogenase subunit alpha: pntAB (BMI_II966), pntA (BMI_II967); proton-translocating NAD(P)+ transhydrogenase subunit beta: pntB (BMI_II965).
- dGDP <=> dGTP. dGTP + Pyruvate <=> dGDP + Phosphoenolpyruvate (R01858, EC 2.7.1.40). Catalysed by pyruvate kinase: pyk.
- dGDP <=> dGMP. ATP + dGMP <=> ADP + dGDP (R02090, EC 2.7.4.8). Catalysed by guanylate kinase: gmk.
- dCDP <=> dCMP. ATP + dCMP <=> ADP + dCDP (R01665, EC 2.7.4.25). Catalysed by CMP/dCMP kinase: cmk.
- Links Enzyme N6-(lipoyl)lysine + 4-Methyl-2-oxopentanoate and [Dihydrolipoyllysine-residue (2-methylpropanoyl)transferase] S-(3-methylbutanoyl)dihydrolipoyllysine. 4-Methyl-2-oxopentanoate + Enzyme N6-(lipoyl)lysine <=> [Dihydrolipoyllysine-residue (2-methylpropanoyl)transferase] S-(3-methylbutanoyl)dihydrolipoyllysine + CO2 (R01702, EC 1.2.4.4). Catalysed by 2-oxoisovalerate dehydrogenase E1 component subunit alpha: BMI_II518; 2-oxoisovalerate dehydrogenase E1 component subunit beta: BMI_II519; 2-oxoisovalerate dehydrogenase E1 component: BMI_II1086, BMI_II32.
- L-Alanine <=> D-Alanine (R00401, EC 5.1.1.1). Catalysed by alanine racemase: alr (BMI_II917).
- 2,3-Dihydroxytoluene <=> 2-Hydroxy-6-keto-2,4-heptadienoate. 2,3-Dihydroxytoluene + Oxygen <=> 2-Hydroxy-6-keto-2,4-heptadienoate (R04089, EC 1.13.11.2). Catalysed by catechol 2,3-dioxygenase: hpaD; catechol 2,3-dioxygenase: BMI_I845.
- 4-Guanidinobutanamide <=> 4-Guanidinobutanoate. 4-Guanidinobutanamide + H2O <=> 4-Guanidinobutanoate + Ammonia (R03180, EC 3.5.1.4). Catalysed by amidase: BMI_II1104, BMI_II99.
- D-Arginine <=> 5-Guanidino-2-oxopentanoate. D-Arginine + 2-Oxo acid <=> 5-Guanidino-2-oxopentanoate + D-Amino acid (R02924, EC 2.6.1.21). Catalysed by D-alanine transaminase: BMI_II928.
- Indole <=> L-Tryptophan. L-Serine + Indole <=> L-Tryptophan + H2O (R00674, EC 4.2.1.20). Catalysed by tryptophan synthase alpha chain: trpA; tryptophan synthase beta chain: trpB.
- Pyridoxal phosphate <=> Pyridoxamine phosphate. Pyridoxamine phosphate + H2O + Oxygen <=> Pyridoxal phosphate + Ammonia + Hydrogen peroxide (R00277, EC 1.4.3.5). Catalysed by pyridoxamine 5'-phosphate oxidase: pdxH.
- Pyridoxamine phosphate <=> Pyridoxamine. ATP + Pyridoxamine <=> ADP + Pyridoxamine phosphate (R02493, EC 2.7.1.35). Catalysed by pyridoxine kinase: BMI_I1846.
- 2-Dehydro-3-deoxy-D-gluconate <=> (4S)-4,6-Dihydroxy-2,5-dioxohexanoate. 2-Dehydro-3-deoxy-D-gluconate + NAD+ <=> (4S)-4,6-Dihydroxy-2,5-dioxohexanoate + NADH + H+ (R01542, EC 1.1.1.127). Catalysed by 2-dehydro-3-deoxy-D-gluconate 5-dehydrogenase: BMI_II974.
- O-Phospho-L-serine <=> L-Cysteine. O-Phospho-L-serine + Hydrogen sulfide <=> L-Cysteine + Orthophosphate (R07274, EC 2.5.1.47). Catalysed by cysteine synthase: BMI_I1058, cysK.
- Thiamine <=> 5-(2-Hydroxyethyl)-4-methylthiazole + 4-Amino-5-hydroxymethyl-2-methylpyrimidine. Thiamine + H2O <=> 4-Amino-5-hydroxymethyl-2-methylpyrimidine + 5-(2-Hydroxyethyl)-4-methylthiazole + H+ (R02133, EC 3.5.99.2). Catalysed by thiaminase (transcriptional activator TenA): BMI_I215.
- 4-Amino-5-aminomethyl-2-methylpyrimidine <=> 4-Amino-5-hydroxymethyl-2-methylpyrimidine. 4-Amino-5-aminomethyl-2-methylpyrimidine + H2O <=> 4-Amino-5-hydroxymethyl-2-methylpyrimidine + Ammonia (R09993, EC 3.5.99.2). Catalysed by thiaminase (transcriptional activator TenA): BMI_I215.
- dTTP <=> dTMP. dTTP + H2O <=> dTMP + Diphosphate (R11323, EC 3.6.1.9, 3.6.1.-). Catalysed by nucleoside triphosphate diphosphatase: BMI_I1072; nucleoside triphosphate pyrophosphatase: maf-2, maf-1.
- Thymidine <=> dTMP. dTMP + H2O <=> Thymidine + Orthophosphate (R01569, EC 3.1.3.5, 3.1.3.89). Catalysed by 5'/3'-nucleotidase: surE; 5'-nucleotidase: BMI_I664.
- 7,8-Diaminononanoate <=> 8-Amino-7-(carboxyamino)nonanoate. 7,8-Diaminononanoate + CO2 <=> 8-Amino-7-(carboxyamino)nonanoate (R12933, EC 6.3.3.3). Catalysed by dethiobiotin synthetase: bioD.
- 3-Hydroxypimeloyl-CoA <=> 3-Oxopimeloyl-CoA. 3-Hydroxypimeloyl-CoA + NAD+ <=> 3-Oxopimeloyl-CoA + NADH + H+ (R05305, EC 1.1.1.35). Catalysed by 3-hydroxyacyl-CoA dehydrogenase / enoyl-CoA hydratase / 3-hydroxybutyryl-CoA epimerase: fadB.
- Biotin <=> Biotinyl-5'-AMP. ATP + Biotin <=> Diphosphate + Biotinyl-5'-AMP (R01074, EC 6.3.4.15). Catalysed by BirA family transcriptional regulator, biotin operon repressor / biotin---[acetyl-CoA-carboxylase] ligase: BMI_I817.
- Biotinyl-5'-AMP <=> Holo-[carboxylase]. Biotinyl-5'-AMP + Apo-[carboxylase] <=> AMP + Holo-[carboxylase] (R05145, EC 6.3.4.15). Catalysed by BirA family transcriptional regulator, biotin operon repressor / biotin---[acetyl-CoA-carboxylase] ligase: BMI_I817.
- (S)-Ureidoglycine <=> (S)-Ureidoglycolate. (S)-Ureidoglycine + H2O <=> (S)-Ureidoglycolate + Ammonia (R05554, EC 3.5.3.26). Catalysed by (S)-ureidoglycine aminohydrolase: BMI_I351.
- (S)-Ureidoglycolate <=> Urea. (S)-Ureidoglycolate <=> Glyoxylate + Urea (R00776, EC 4.3.2.3). Catalysed by ureidoglycolate lyase: BMI_I508.
- Urea <=> HCO3-. Urea + 2 H2O <=> HCO3- + 2 Ammonia (R13420, EC 3.5.1.5). Catalysed by urease subunit alpha: ureC-2 (BMI_I1368), ureC (BMI_I275); urease subunit beta: ureB-2 (BMI_I1367), ureB (BMI_I274); urease subunit gamma: ureA-2 (BMI_I1366), ureA (BMI_I273).
- HCO3- <=> CO2. HCO3- + H+ <=> CO2 + H2O (R10092, EC 4.2.1.1). Catalysed by carbonic anhydrase: BMI_I1845, BMI_II782; carbonic anhydrase: BMI_I1271.
- 4a-Hydroxytetrahydrobiopterin <=> Dihydrobiopterin. 4a-Hydroxytetrahydrobiopterin <=> Dihydrobiopterin + H2O (R04734, EC 4.2.1.96). Catalysed by 4a-hydroxytetrahydrobiopterin dehydratase: phhB (BMI_I85).
- Tetrahydrobiopterin <=> 7,8-Dihydrobiopterin. Tetrahydrobiopterin + NADP+ <=> 7,8-Dihydrobiopterin + NADPH + H+ (R11765, EC 1.5.1.3). Catalysed by dihydrofolate reductase: folA.
- L-Ornithine <=> L-Proline. L-Ornithine <=> L-Proline + Ammonia (R00671, EC 4.3.1.12). Catalysed by ornithine cyclodeaminase: arcB (BMI_II893).
- Reduced FMN <=> Dimethylbenzimidazole. Reduced FMN + Oxygen <=> Dimethylbenzimidazole + D-Erythrose 4-phosphate + H2O (R09083, EC 1.13.11.79). Catalysed by 5,6-dimethylbenzimidazole synthase: BMI_II1055.
- Reduced FMN <=> Prenylated FMNH2. Dimethylallyl phosphate + Reduced FMN <=> Prenylated FMNH2 + Orthophosphate (R11225, EC 2.5.1.129). Catalysed by flavin prenyltransferase: BMI_II287.
- 2-Hydroxyhepta-2,4-dienedioate <=> 2,4-Dihydroxyhept-2-enedioate. 2-Hydroxyhepta-2,4-dienedioate + H2O <=> 2,4-Dihydroxyhept-2-enedioate (R06897, EC 4.2.1.-). Catalysed by 2-oxo-hept-3-ene-1,7-dioate hydratase: hpaH (BMI_II1164).
- 2-Oxohept-3-enedioate <=> 2,4-Dihydroxyhept-2-enedioate. 2-Oxohept-3-enedioate + H2O <=> 2,4-Dihydroxyhept-2-enedioate (R04132, EC 4.2.1.-). Catalysed by 2-oxo-hept-3-ene-1,7-dioate hydratase: hpaH.
- S-(Hydroxymethyl)glutathione <=> S-Formylglutathione. S-(Hydroxymethyl)glutathione + NAD+ <=> S-Formylglutathione + NADH + H+ (R06983, EC 1.1.1.284). Catalysed by S-(hydroxymethyl)glutathione dehydrogenase / alcohol dehydrogenase: BMI_I133.
- S-Formylglutathione <=> Formate. S-Formylglutathione + H2O <=> Formate + Glutathione (R00527, EC 3.1.2.12). Catalysed by S-formylglutathione hydrolase: fghA (BMI_I130).
- Molybdoenzyme molybdenum cofactor <=> Guanylyl molybdenum cofactor. Molybdoenzyme molybdenum cofactor + GTP <=> Guanylyl molybdenum cofactor + Diphosphate (R11581, EC 2.7.7.77). Catalysed by molybdenum cofactor guanylyltransferase: mobA (BMI_I955).
- 5-Oxoproline <=> L-Glutamate. ATP + 5-Oxoproline + 2 H2O <=> ADP + Orthophosphate + L-Glutamate (R00251, EC 3.5.2.9). Catalysed by 5-oxoprolinase (ATP-hydrolysing): BMI_II676.
- Propanoate <=> Propanoyl-CoA. ATP + Propanoate + CoA <=> AMP + Diphosphate + Propanoyl-CoA (R00925, EC 6.2.1.1, 6.2.1.17). Catalysed by acetyl-CoA synthetase: BMI_I1827, BMI_II447; propionyl-CoA synthetase: prpE (BMI_I1750).
- Propanoate <=> Propanoyl-CoA. Acetyl-CoA + Propanoate <=> Acetate + Propanoyl-CoA (R00928, EC 2.8.3.1). Catalysed by propionate CoA-transferase: BMI_I2069.
- Propanoate <=> Propanoyl phosphate. ATP + Propanoate <=> ADP + Propanoyl phosphate (R01353, EC 2.7.2.1). Catalysed by acetate kinase: ackA.
- myo-Inositol 4-phosphate <=> myo-Inositol. myo-Inositol 4-phosphate + H2O <=> myo-Inositol + Orthophosphate (R01186, EC 3.1.3.25). Catalysed by myo-inositol-1(or 4)-monophosphatase: BMI_I1730, BMI_II209.
- Glycerone <=> Glycerone phosphate. Phosphoenolpyruvate + Glycerone <=> Pyruvate + Glycerone phosphate (R01012, EC 2.7.1.121). Catalysed by phosphoenolpyruvate---glycerone phosphotransferase subunit DhaK: BMI_I1644, BMI_I1646; phosphoenolpyruvate---glycerone phosphotransferase subunit DhaL: BMI_I1643, BMI_I1645.
